One subsystem of CP020100 (sDiegoMart/coralme), a genome-scale metabolic model of an organism or community that the file does not name: 13 reactions and 11 genes.
The model file names no subsystems; reactions are grouped by the subsystem or pathway that their identifiers have in BiGG, VMH, KEGG or MetaCyc, so a group may be only a fragment of its pathway.

reaction | equation | compartment | EC | gene rule | PMID
Sedoheptulose 7-phosphate isomerase | Sedoheptulose 7-phosphate → D-Glycero-D-manno-heptose 7-phosphate | cytosol | 5.3.1.28 | G_PA14_57500 [BVH74_08215] | -
D-glycero-D-manno-heptose 7-phosphate kinase | ATP + D-Glycero-D-manno-heptose 7-phosphate → ADP + H+ + D-Glycero-D-manno-heptose 1,7-bisphosphate | cytosol | 2.7.1.167, 2.7.7.70 | G_PA14_66060 [BVH74_08720] | -
D-glycero-D-manno-heptose 1,7-bisphosphate phosphatase | H2O + D-Glycero-D-manno-heptose 1,7-bisphosphate → Phosphate + D-Glycero-D-manno-heptose 1-phosphate | cytosol | 3.1.3.82, 3.1.3.83 | G_PA14_00070 [BVH74_04670] | -
D-glycero-D-manno-hepose 1-phosphate adenyltransferase | ATP + H+ + D-Glycero-D-manno-heptose 1-phosphate → Diphosphate + ADP-D-glycero-D-manno-heptose | cytosol | 2.7.7.70, 2.7.1.167 | G_PA14_66060 [BVH74_08720] | -
ADP-D-glycero-D-manno-heptose epimerase | ADP-D-glycero-D-manno-heptose → ADP-L-glycero-D-manno-heptose | cytosol | 5.1.3.20 | G_PA14_20890 [PA14_20890] | -
Undecaprenyl phosphate transport (cytoplasm to periplasm) | Undecaprenyl phosphate [periplasm] → Undecaprenyl phosphate [cytosol] | several | - | - | -
UDP-3-O-acetylglucosamine deacetylase | H2O + PA_u3aga → Acetate + UDP-3-O-(3-hydroxytetradecanoyl)-D-glucosamine | cytosol | 3.5.1.108 | G_PA14_57260 [BVH74_08345] | -
UDP-3-O-(3-hydroxymyristoyl)glucosamine acyltransferase | (R)-3-Hydroxytetradecanoyl-[acyl-carrier protein] + UDP-3-O-(3-hydroxytetradecanoyl)-D-glucosamine → H+ + Acyl carrier protein + UDP-2,3-bis(3-hydroxytetradecanoyl)glucosamine | cytosol | 2.3.1.191 | G_PA14_17180 [BVH74_00190] | -
Lipid A disaccaride synthase | 2,3-Bis(3-hydroxytetradecanoyl)-beta-D-glucosaminyl 1-phosphate + UDP-2,3-bis(3-hydroxytetradecanoyl)glucosamine → H+ + UDP + Lipid A Disaccharide | cytosol | 2.4.1.182 | G_PA14_17220 [BVH74_00175] | -
UDP-sugar hydrolase | H2O + UDP-2,3-bis(3-hydroxytetradecanoyl)glucosamine → 2 H+ + UMP + 2,3-Bis(3-hydroxytetradecanoyl)-beta-D-glucosaminyl 1-phosphate | cytosol | 3.6.1.54 | G_PA14_41400 [BVH74_13650] | -
3-deoxy -D-manno-octulosonic -acid 8-phosphate synthase | H2O + D-Arabinose 5-phosphate + Phosphoenolpyruvate → Phosphate + 3-Deoxy-D-manno-octulosonate 8-phosphate | cytosol | 2.5.1.55 | G_PA14_17310 [BVH74_00145] | -
3-deoxy-manno-octulosonate-8-phosphatase | H2O + 3-Deoxy-D-manno-octulosonate 8-phosphate → Phosphate + 3-Deoxy-D-manno-2-octulosonate | cytosol | 3.1.3.45 | G_PA14_57900 [BVH74_01040] | -
3-deoxy-manno-octulosonate cytidylyltransferase | CTP + 3-Deoxy-D-manno-2-octulosonate → Diphosphate + CMP-3-deoxy-D-manno-octulosonate | cytosol | 2.7.7.38 | G_PA14_25530 [BVH74_13070] | -

Genes: G_PA14_20890, G_PA14_66060, G_PA14_00070, G_PA14_17220, G_PA14_57500, G_PA14_17180, G_PA14_57260, G_PA14_41400, G_PA14_17310, G_PA14_57900, G_PA14_25530

Subsystem: Lipopolysaccharide Biosynthesis / Recycling